# Cardiolipin Biosynthesis CL(8:0/i-16:0/a-17:0/22:0) (SMP0567142)

Organism: Bos taurus
Category: Metabolite Pathway / Metabolic
Propagated by homology from SMP0438096

## Reactions among these elements
1. Dihydroxyacetone phosphate + NADH => Glycerol 3-phosphate + NAD; catalysed by Glycerol-3-phosphate dehydrogenase [NAD(+)], cytoplasmic (GPD1)
2. Octanoyl-CoA + Glycerol 3-phosphate => Coenzyme A + LysoPA(8:0/0:0); catalysed by Glycerol-3-phosphate acyltransferase (GNPAT)
3. LysoPA(8:0/0:0) + Isohexadecanoyl-CoA => Coenzyme A + PA(8:0/i-16:0); catalysed by 1-Acyl-sn-glycerol-3-phosphate acyltransferase epsilon

## Proteins
Glycerol-3-phosphate dehydrogenase [NAD(+)], cytoplasmic (GPD1, Q5EA88); Glycerol-3-phosphate dehydrogenase [NAD(+)], cytoplasmic (GPD1, Q2HJE6); Phosphatidate cytidylyltransferase 2 (CDS2, A0JNC1); CDP-diacylglycerol--glycerol-3-phosphate 3-phosphatidyltransferase, mitochondrial (PGS1, Q2KJ28); Glycerol-3-phosphate acyltransferase; 1-Acyl-sn-glycerol-3-phosphate acyltransferase epsilon; Phosphatidylglycerophosphatase and protein-tyrosine phosphatase 1; Cardiolipin synthase

## Genes in the diagram
GPAM, AGPAT4, PTPMT1, CRLS1

## Metabolites
Coenzyme A; Cytidine monophosphate; Cytidine triphosphate; Dihydroxyacetone phosphate; Glycerol 3-phosphate; Hydrogen Ion; Isohexadecanoyl-CoA; LysoPA(8:0/0:0); NAD; NADH; Octanoyl-CoA; PA(8:0/i-16:0); PG(16:0/16:0); Phosphate; Pyrophosphate; Water

## Summary
Cardiolipin (CL) is an important component of the inner mitochondrial membrane where it constitutes about 20% of the total lipid composition. It is essential for the optimal function of numerous enzymes that are involved in mitochondrial energy metabolism (Wikipedia). Cardiolipin biosynthesis occurs mainly in the mitochondria, but there also exists an alternative synthesis route for CDP-diacylglycerol that takes place in the endoplasmic reticulum. This second route may supplement this pathway. All membrane-localized enzymes are coloured dark green in the image. First, dihydroxyacetone phosphate (or glycerone phosphate) from glycolysis is used by the cytosolic enzyme glycerol-3-phosphate dehydrogenase [NAD(+)] to synthesize sn-glycerol 3-phosphate. Second, the mitochondrial outer membrane enzyme glycerol-3-phosphate acyltransferase esterifies an acyl-group to the sn-1 position of sn-glycerol 3-phosphate to form 1-acyl-sn-glycerol 3-phosphate (lysophosphatidic acid or LPA). Third, the enzyme 1-acyl-sn-glycerol-3-phosphate acyltransferase converts LPA into phosphatidic acid (PA or 1,2-diacyl-sn-glycerol 3-phosphate) by esterifying an acyl-group to the sn-2 position of the glycerol backbone. PA is then transferred to the inner mitochondrial membrane to continue cardiolipin synthesis. Fourth, magnesium-dependent phosphatidate cytidylyltransferase catalyzes the conversion of PA into CDP-diacylglycerol. Fifth, CDP-diacylglycerol--glycerol-3-phosphate 3-phosphatidyltransferase synthesizes phosphatidylglycerophosphate (PGP). Sixth, phosphatidylglycerophosphatase and protein-tyrosine phosphatase dephosphorylates PGP to form phosphatidylglycerol (PG). Last, cardiolipin synthase catalyzes the synthesis of cardiolipin by transferring a phosphatidyl group from a second CDP-diacylglycerol to PG. It requires a divalent metal cation cofactor.

## References
PMID 16305752, PMID 16276094, PMID 19393038